v4.1.2 (Halion1/dFBA-Y.lipo): Propanoate metabolism
Organism: Yarrowia lipolytica
23 reactions and 28 genes.

1. 4-aminobutyrate transaminase, EC 2.6.1.19
   2-oxoglutarate + gamma-aminobutyrate -> L-glutamate + succinic semialdehyde  (cytoplasm)
   Genes: YALI0E18238g
   Evidence: PMID 10590462
   Note: Reaction included due to bidirectional BLAST with S. cerevisiae gene, added by getModelFromHomology

2. acetyl-CoA synthetase, EC 6.2.1.1
   acetate + ATP + CoA -> acetyl-CoA + AMP + diphosphate  (cytoplasm)
   Genes: YALI0F05962g
   Evidence: PMID 8910545
   Note: Reaction included due to bidirectional BLAST with S. cerevisiae gene, added by getModelFromHomology

3. acetyl-CoA C-acetyltransferase, EC 2.3.1.9
   2 acetyl-CoA -> acetoacetyl-CoA + CoA  (cytoplasm)
   Genes: YALI0B08536g or YALI0E11099g

4. acetyl-CoA carboxylase, reaction, EC 6.3.4.14
   acetyl-CoA + ATP + bicarbonate -> ADP + H+ + malonyl-CoA + phosphate  (cytoplasm)
   Genes: YALI0E30591g and YALI0C11407g
   Note: Reaction included due to orthology and bidirectional BLAST with S. cerevisiae gene, added by getModelFromHomology

5. acetyl-CoA synthetase, EC 6.2.1.1
   acetate + ATP + CoA -> acetyl-CoA + AMP + diphosphate  (mitochondrion)
   Genes: YALI0F05962g
   Note: Reaction included due to bidirectional BLAST with S. cerevisiae gene, added by getModelFromHomology

6. acetyl-CoA C-acetyltransferase, EC 2.3.1.9
   2 acetyl-CoA -> acetoacetyl-CoA + CoA  (mitochondrion)
   Genes: YALI0B08536g or YALI0E11099g

7. acetyl-Coa carboxylase, EC 6.3.4.14, 6.4.1.2
   acetyl-CoA + ATP + bicarbonate -> ADP + H+ + phosphate + malonyl-CoA  (mitochondrion)
   Genes: YALI0C11407g
   Evidence: PMID 14761959
   Note: Reaction included due to bidirectional BLAST with S. cerevisiae gene, added by getModelFromHomology

8. acetyl-CoA synthetase nuclear, EC 6.2.1.1
   ATP + CoA + acetate -> acetyl-CoA + AMP + diphosphate  (nucleus)
   Genes: YALI0F05962g
   Evidence: PMID 16857587
   Note: Reaction included due to bidirectional BLAST with S. cerevisiae gene, added by getModelFromHomology

9. aconitase, EC 4.2.1.79
   2-methylcitrate <-> (2S,3R)-3-hydroxybutane-1,2,3-tricarboxylic acid  (mitochondrion)
   Genes: YALI0F02497g
   Evidence: PMID 16332871
   Note: Reaction included due to orthology and bidirectional BLAST with S. cerevisiae gene, added by getModelFromHomology

10. glycine cleavage system, EC 1.4.4.2, 1.8.1.4, 2.1.2.10
   L-glycine + NAD + THF -> 5,10-methylenetetrahydrofolate + ammonium + CO2 + NADH  (mitochondrion)
   Genes: YALI0E00242g and YALI0F02849g and YALI0D20768g and YALI0A09856g
   Note: Reaction included due to orthology and bidirectional BLAST with S. cerevisiae gene, added by getModelFromHomology, manual curated grRules

11. itaconate-CoA ligase (ADP-forming), EC 6.2.1.5
   ATP + CoA + itaconate <-> ADP + itaconyl-CoA + phosphate  (mitochondrion)
   Genes: YALI0D04741g and YALI0E24013g
   Evidence: PMID 9874242
   Note: Reaction included due to orthology and bidirectional BLAST with S. cerevisiae gene, added by getModelFromHomology

12. L-lactaldehyde:NADP+ 1-oxidoreductase, EC 1.1.1.-, 1.1.1.21, 1.1.1.265, 1.1.1.283
   H+ + methylglyoxal + NADPH -> (S)-lactaldehyde + NADP(+)  (cytoplasm)
   Genes: YALI0B08052g or YALI0C20251g or YALI0D07062g or YALI0D07634g or YALI0D08778g or YALI0D11616g or YALI0D12386g or YALI0F09097g or YALI0F24937g
   Evidence: PMID 12722185

13. pyruvate dehydrogenase, EC 1.2.4.1, 1.8.1.4, 2.3.1.12
   CoA + NAD + pyruvate -> acetyl-CoA + CO2 + NADH  (mitochondrion)
   Genes: YALI0E27005g and YALI0F20702g and YALI0D20768g and YALI0B09845g and YALI0D23683g
   Evidence: PMID 8433986
   Note: Reaction included due to orthology and bidirectional BLAST with S. cerevisiae gene, added by getModelFromHomology, manual curated grRules

14. tetrahydrofolate aminomethyltransferase, EC 1.4.4.2, 1.8.1.4, 2.1.2.10
   5,10-methenyl-THF + H2O -> 5-formyltetrahydrofolic acid + H+  (mitochondrion)
   Genes: YALI0E00242g and YALI0F02849g and YALI0D20768g and YALI0A09856g
   Note: Reaction included due to orthology and bidirectional BLAST with S. cerevisiae gene, added by getModelFromHomology, manual curated grRules

15. glycine-cleavage complex (lipoamide), EC 1.4.4.2, 1.8.1.4, 2.1.2.10
   H+ + L-glycine + lipoamide -> CO2 + S(8)-aminomethyldihydrolipoamide  (mitochondrion)
   Genes: YALI0E00242g and YALI0F02849g and YALI0D20768g and YALI0A09856g
   Note: Reaction included due to orthology and bidirectional BLAST with S. cerevisiae gene, added by getModelFromHomology, manual curated grRules

16. glycine-cleavage system (lipoamide), EC 1.4.4.2, 1.8.1.4, 2.1.2.10
   S(8)-aminomethyldihydrolipoamide + THF -> 5,10-methylenetetrahydrofolate + ammonium + dihydrolipoamide  (mitochondrion)
   Genes: YALI0E00242g and YALI0F02849g and YALI0D20768g and YALI0A09856g
   Note: Reaction included due to orthology and bidirectional BLAST with S. cerevisiae gene, added by getModelFromHomology, manual curated grRules

17. glycine-cleavage complex (lipoamide), EC 1.2.4.2, 1.4.4.2, 1.8.1.4, 2.1.2.10, 2.3.1.61
   dihydrolipoamide + NAD -> H+ + lipoamide + NADH  (mitochondrion)
   Genes: YALI0E00242g and YALI0F02849g and YALI0D20768g and YALI0A09856g
   Note: Reaction included due to orthology and bidirectional BLAST with S. cerevisiae gene, added by getModelFromHomology, manual curated grRules

18. oxoglutarate dehydrogenase (lipoamide), EC 1.2.4.2, 1.8.1.4, 2.3.1.61
   2-oxoglutarate + H+ + lipoamide -> CO2 + S(8)-succinyldihydrolipoamide  (mitochondrion)
   Genes: YALI0E16929g and YALI0D20768g and YALI0E33517g
   Evidence: PMID 10224250
   Note: Reaction included due to bidirectional BLAST with S. cerevisiae gene, added by getModelFromHomology

19. oxoglutarate dehydrogenase (dihydrolipoamide S-succinyltransferase), EC 1.2.4.2, 1.8.1.4, 2.3.1.61
   CoA + S(8)-succinyldihydrolipoamide -> dihydrolipoamide + succinyl-CoA  (mitochondrion)
   Genes: YALI0E16929g and YALI0D20768g and YALI0E33517g
   Evidence: PMID 2178788
   Note: Reaction included due to bidirectional BLAST with S. cerevisiae gene, added by getModelFromHomology

20. succinate-CoA ligase (ADP-forming), EC 6.2.1.5
   ADP + phosphate + succinyl-CoA -> ATP + CoA + succinate  (mitochondrion)
   Genes: YALI0D04741g and YALI0E24013g
   Evidence: PMID 9874242
   Note: Reaction included due to orthology and bidirectional BLAST with S. cerevisiae gene, added by getModelFromHomology

21. glycine-cleavage complex (lipoylprotein), EC 1.4.4.2, 1.8.1.4, 2.1.2.10
   H+ + L-glycine + lipoylprotein -> CO2 + S(8)-aminomethyldihydrolipoylprotein  (mitochondrion)
   Genes: YALI0E00242g and YALI0F02849g and YALI0D20768g and YALI0A09856g
   Note: Reaction included due to orthology and bidirectional BLAST with S. cerevisiae gene, added by getModelFromHomology, manual curated grRules

22. glycine-cleavage complex (lipoylprotein), EC 1.4.4.2, 1.8.1.4, 2.1.2.10
   S(8)-aminomethyldihydrolipoylprotein + THF -> 5,10-methylenetetrahydrofolate + ammonium + dihydrolipoylprotein  (mitochondrion)
   Genes: YALI0E00242g and YALI0F02849g and YALI0D20768g and YALI0A09856g
   Note: Reaction included due to orthology and bidirectional BLAST with S. cerevisiae gene, added by getModelFromHomology, manual curated grRules

23. glycine-cleavage complex (lipoylprotein), EC 1.4.4.2, 1.8.1.4, 2.1.2.10
   dihydrolipoylprotein + NAD -> H+ + lipoylprotein + NADH  (mitochondrion)
   Genes: YALI0E00242g and YALI0F02849g and YALI0D20768g and YALI0A09856g
   Note: Reaction included due to orthology and bidirectional BLAST with S. cerevisiae gene, added by getModelFromHomology, manual curated grRules

Genes: YALI0E18238g, YALI0B08536g, YALI0E11099g, YALI0C11407g, YALI0E30591g, YALI0F05962g, YALI0F02497g, YALI0E00242g, YALI0F02849g, YALI0D20768g, YALI0A09856g, YALI0D04741g, YALI0E24013g, YALI0B08052g, YALI0C20251g, YALI0D07062g, YALI0D07634g, YALI0D08778g, YALI0D11616g, YALI0D12386g, YALI0F09097g, YALI0F24937g, YALI0E16929g, YALI0E33517g, YALI0E27005g, YALI0F20702g, YALI0B09845g, YALI0D23683g